Diaphorobacter-nitroreducens (paromita98/RECONSTRUCTION-OF-GENOME-SCALE-METABOLIC-MODEL): fatty acid beta-oxidation VI (peroxisome)
Organism: Diaphorobacter nitroreducens
65 reactions and 8 genes.

reaction | equation | compartment | EC | gene rule | PMID
rxn00598_c0: Succinyl-CoA:acetyl-CoA C-acyltransferase | CoA + 3-Oxoadipyl-CoA → Acetyl-CoA + Succinyl-CoA | cytosol | 2.3.1.9, 2.3.1.16 | NZ_CP016278_1_1199735_1200904 or NZ_CP016278_1_824498_825670 | -
rxn00676_c0: acetyl-CoA:propanoyl-CoA 2-C-acetyltransferase | Acetyl-CoA + Propionyl-CoA ⇌ CoA + 2-Methylacetoacetyl-CoA | cytosol | 2.3.1.9, 2.3.1.16 | NZ_CP016278_1_1199735_1200904 or NZ_CP016278_1_824498_825670 | -
rxn00874_c0: butanoyl-CoA:acetyl-CoA C-butanoyltransferase | Acetyl-CoA + Butyryl-CoA ⇌ CoA + 3-Oxohexanoyl-CoA | cytosol | 2.3.1.9, 2.3.1.16 | NZ_CP016278_1_1199735_1200904 or NZ_CP016278_1_824498_825670 | -
rxn03249_c0: (S)-Hydroxyhexanoyl-CoA:NAD+ oxidoreductase | NAD + (S)-Hydroxyhexanoyl-CoA ⇌ H+ + NADH + 3-Oxohexanoyl-CoA | cytosol | 1.1.1.35 | NZ_CP016278_1_3775333_3777411 or NZ_CP016278_1_683472_685577 | -
rxn02680_c0: Octanoyl-CoA:acetyl-CoA C-acyltransferase | Acetyl-CoA + Octanoyl-CoA ⇌ CoA + 3-Oxodecanoyl-CoA | cytosol | 2.3.1.9, 2.3.1.16 | NZ_CP016278_1_1199735_1200904 or NZ_CP016278_1_824498_825670 | -
rxn03244_c0: (S)-Hydroxydecanoyl-CoA:NAD+ oxidoreductase | NAD + (S)-Hydroxydecanoyl-CoA ⇌ H+ + NADH + 3-Oxodecanoyl-CoA | cytosol | 1.1.1.35 | NZ_CP016278_1_3775333_3777411 or NZ_CP016278_1_683472_685577 | -
rxn02804_c0: myristoyl-CoA:acetylCoA C-myristoyltransferase | Acetyl-CoA + Myristoyl-CoA ⇌ CoA + 3-Oxopalmitoyl-CoA | cytosol | 2.3.1.9, 2.3.1.16 | NZ_CP016278_1_1199735_1200904 or NZ_CP016278_1_824498_825670 | -
rxn03239_c0: (S)-3-Hydroxyhexadecanoyl-CoA:NAD+ oxidoreductase | NAD + (S)-3-Hydroxyhexadecanoyl-CoA ⇌ H+ + NADH + 3-Oxopalmitoyl-CoA | cytosol | 1.1.1.35 | NZ_CP016278_1_3775333_3777411 or NZ_CP016278_1_683472_685577 | -
rxn03243_c0: Decanoyl-CoA:acetyl-CoA C-acyltransferase | Acetyl-CoA + Decanoyl-CoA ⇌ CoA + 3-Oxododecanoyl-CoA | cytosol | 2.3.1.9, 2.3.1.16 | NZ_CP016278_1_1199735_1200904 or NZ_CP016278_1_824498_825670 | -
rxn03242_c0: (S)-3-Hydroxydodecanoyl-CoA:NAD+ oxidoreductase | NAD + (S)-3-Hydroxydodecanoyl-CoA ⇌ H+ + NADH + 3-Oxododecanoyl-CoA | cytosol | 1.1.1.35 | NZ_CP016278_1_3775333_3777411 or NZ_CP016278_1_683472_685577 | -
rxn03248_c0: Hexanoyl-CoA:acetyl-CoA C-acyltransferase | Acetyl-CoA + Hexanoyl-CoA ⇌ CoA + 3-Oxooctanoyl-CoA | cytosol | 2.3.1.9, 2.3.1.16 | NZ_CP016278_1_1199735_1200904 or NZ_CP016278_1_824498_825670 | -
rxn03246_c0: (S)-Hydroxyoctanoyl-CoA:NAD+ oxidoreductase | NAD + (S)-Hydroxyoctanoyl-CoA ⇌ H+ + NADH + 3-Oxooctanoyl-CoA | cytosol | 1.1.1.35 | NZ_CP016278_1_3775333_3777411 or NZ_CP016278_1_683472_685577 | -
rxn03796_c0: rxn03796 | CoA + Benzoyl acetyl-CoA ⇌ H+ + Acetyl-CoA + Benzoyl-CoA | cytosol | 2.3.1.9, 2.3.1.16 | NZ_CP016278_1_1199735_1200904 or NZ_CP016278_1_824498_825670 | -
rxn05831_c0: Acyl-CoA:acetyl-CoA C-acyltransferase | Acetyl-CoA + Acyl-CoA ⇌ CoA + 3-Oxoacyl-CoA | cytosol | 2.3.1.9, 2.3.1.16 | NZ_CP016278_1_1199735_1200904 or NZ_CP016278_1_824498_825670 | -
rxn06037_c0: (3S)-3-Hydroxyacyl-CoA:NAD+ oxidoreductase | NAD + (S)-3-Hydroxyacyl-CoA ⇌ H+ + NADH + 3-Oxoacyl-CoA | cytosol | 1.1.1.35 | NZ_CP016278_1_3775333_3777411 or NZ_CP016278_1_683472_685577 | -
rxn06510_c0: Lauroyl-CoA:acetyl-CoA C-acyltransferase | Acetyl-CoA + Lauroyl-CoA ⇌ CoA + 3-Oxotetradecanoyl-CoA | cytosol | 2.3.1.9, 2.3.1.16 | NZ_CP016278_1_1199735_1200904 or NZ_CP016278_1_824498_825670 | -
rxn06777_c0: (S)-3-Hydroxytetradecanoyl-CoA:NAD+ oxidoreductase | H+ + NADH + 3-Oxotetradecanoyl-CoA → NAD + (S)-3-Hydroxytetradecanoyl-CoA | cytosol | 1.1.1.35 | NZ_CP016278_1_3775333_3777411 or NZ_CP016278_1_683472_685577 | -
rxn03241_c0: (S)-3-Hydroxytetradecanoyl-CoA hydro-lyase | (S)-3-Hydroxytetradecanoyl-CoA ⇌ H2O + (2E)-Tetradecenoyl-CoA | cytosol | 4.2.1.17 | NZ_CP016278_1_3775399_3777378 or NZ_CP016278_1_683529_685577 | -
rxn07681_c0: rxn07681 | Acetyl-CoA + OPC6-CoA ⇌ CoA + 3-Oxo-OPC8-CoA | cytosol | 2.3.1.9, 2.3.1.16 | NZ_CP016278_1_1199735_1200904 or NZ_CP016278_1_824498_825670 | -
rxn07680_c0: rxn07680 | NAD + 3-Hydroxy-OPC8-CoA ⇌ H+ + NADH + 3-Oxo-OPC8-CoA | cytosol | 1.1.1.35 | NZ_CP016278_1_3775333_3777411 or NZ_CP016278_1_683472_685577 | -
rxn07685_c0: rxn07685 | Acetyl-CoA + OPC4-CoA ⇌ CoA + 3-Oxo-OPC6-CoA | cytosol | 2.3.1.9, 2.3.1.16 | NZ_CP016278_1_1199735_1200904 or NZ_CP016278_1_824498_825670 | -
rxn07684_c0: rxn07684 | NAD + 3-Hydroxy-OPC6-CoA ⇌ H+ + NADH + 3-Oxo-OPC6-CoA | cytosol | 1.1.1.35 | NZ_CP016278_1_3775333_3777411 or NZ_CP016278_1_683472_685577 | -
rxn07689_c0: rxn07689 | Acetyl-CoA + (+)-7-Isojasmonic acid CoA ⇌ CoA + 3-Oxo-OPC4-CoA | cytosol | 2.3.1.9, 2.3.1.16 | NZ_CP016278_1_1199735_1200904 or NZ_CP016278_1_824498_825670 | -
rxn07688_c0: rxn07688 | NAD + 3-Hydroxy-OPC4-CoA ⇌ H+ + NADH + 3-Oxo-OPC4-CoA | cytosol | 1.1.1.35 | NZ_CP016278_1_3775333_3777411 or NZ_CP016278_1_683472_685577 | -
rxn07727_c0: rxn07727 | Acetyl-CoA + (4Z,7Z,10Z,13Z,16Z,19Z)-Docosahexaenoyl-CoA ⇌ CoA + (6Z,9Z,12Z,15Z,18Z,21Z)-3-Oxotetracosahexa-6,9,12,15,18,21-enoyl-CoA | cytosol | 2.3.1.9, 2.3.1.16 | NZ_CP016278_1_1199735_1200904 or NZ_CP016278_1_824498_825670 | -
rxn07743_c0: rxn07743 | Acetyl-CoA + (4Z,7Z,10Z,13Z,16Z)-Docosapentaenoyl-CoA ⇌ CoA + (6Z,9Z,12Z,15Z,18Z)-3-Oxotetracosapenta-6,9,12,15,18-enoyl-CoA | cytosol | 2.3.1.9, 2.3.1.16 | NZ_CP016278_1_1199735_1200904 or NZ_CP016278_1_824498_825670 | -
rxn07880_c0: 7-methyl-3-oxo-6-octenoyl-CoA:acetyl-CoA C-acyltransferase | CoA + 7-Methyl-3-oxo-6-octenoyl-CoA ⇌ Acetyl-CoA + 5-Methylhex-4-enoyl-CoA | cytosol | 2.3.1.9, 2.3.1.16 | NZ_CP016278_1_1199735_1200904 or NZ_CP016278_1_824498_825670 | -
rxn07884_c0: 3-methylcrotonyl-CoA:acetyl-CoA C-acyltransferase | CoA + 5-Methyl-3-oxo-4-hexenoyl-CoA ⇌ H+ + Acetyl-CoA + Dimethylacryloyl-CoA | cytosol | 2.3.1.9, 2.3.1.16 | NZ_CP016278_1_1199735_1200904 or NZ_CP016278_1_824498_825670 | -
rxn02888_c0: 3-Hydroxyisopentyl-CoA hydro-lyase | 3-Hydroxyisovaleryl-CoA ⇌ H2O + H+ + Dimethylacryloyl-CoA | cytosol | 4.2.1.17 | NZ_CP016278_1_3775399_3777378 or NZ_CP016278_1_683529_685577 | -
rxn01451_c0: (S)-3-Hydroxybutanoyl-CoA:NAD+ oxidoreductase | NAD + (S)-3-Hydroxybutyryl-CoA ⇌ H+ + NADH + Acetoacetyl-CoA | cytosol | 1.1.1.35 | NZ_CP016278_1_3775333_3777411 or NZ_CP016278_1_683472_685577 | -
rxn02181_c0: 3-Hydroxypropionyl-CoA hydro-lyase | 3-Hydroxypropanoyl-CoA ⇌ H2O + Acrylyl-CoA | cytosol | 4.2.1.17 | NZ_CP016278_1_3775399_3777378 or NZ_CP016278_1_683529_685577 | -
rxn02911_c0: (S)-3-Hydroxydodecanoyl-CoA hydro-lyase | (S)-3-Hydroxydodecanoyl-CoA ⇌ H2O + (2E)-Dodecenoyl-CoA | cytosol | 4.2.1.17 | NZ_CP016278_1_3775399_3777378 or NZ_CP016278_1_683529_685577 | -
rxn02934_c0: (2S,3S)-3-Hydroxy-2-methylbutanoyl-CoA hydro-liase | 2-methyl-3-hydroxy-butyryl-CoA ⇌ H2O + Tiglyl-CoA | cytosol | 4.2.1.17 | NZ_CP016278_1_3775399_3777378 or NZ_CP016278_1_683529_685577 | -
rxn13450_c0: Enoyl-CoA-hydratase-1 | H2O + H+ + Tiglyl-CoA ⇌ 3-Hydroxy-2-methyl-butyryl-CoA | cytosol | 4.2.1.17 | NZ_CP016278_1_3775399_3777378 or NZ_CP016278_1_683529_685577 | -
rxn02949_c0: (S)-3-Hydroxyisobutyryl-CoA hydro-lyase | H2O + Methacrylyl-CoA ⇌ (S)-3-Hydroxyisobutyryl-CoA | cytosol | 4.2.1.17 | NZ_CP016278_1_3775399_3777378 or NZ_CP016278_1_683529_685577 | -
rxn03240_c0: (S)-3-Hydroxyhexadecanoyl-CoA hydro-lyase | (S)-3-Hydroxyhexadecanoyl-CoA ⇌ H2O + (2E)-Hexadecenoyl-CoA | cytosol | 4.2.1.17 | NZ_CP016278_1_3775399_3777378 or NZ_CP016278_1_683529_685577 | -
rxn03245_c0: (S)-Hydroxydecanoyl-CoA hydro-lyase | (S)-Hydroxydecanoyl-CoA ⇌ H2O + (2E)-Decenoyl-CoA | cytosol | 4.2.1.17 | NZ_CP016278_1_3775399_3777378 or NZ_CP016278_1_683529_685577 | -
rxn03247_c0: (S)-Hydroxyoctanoyl-CoA hydro-lyase | (S)-Hydroxyoctanoyl-CoA ⇌ H2O + (2E)-Octenoyl-CoA | cytosol | 4.2.1.17 | NZ_CP016278_1_3775399_3777378 or NZ_CP016278_1_683529_685577 | -
rxn03250_c0: (S)-Hydroxyhexanoyl-CoA hydro-lyase | (S)-Hydroxyhexanoyl-CoA ⇌ H2O + (2E)-Hexenoyl-CoA | cytosol | 4.2.1.17 | NZ_CP016278_1_3775399_3777378 or NZ_CP016278_1_683529_685577 | -
rxn03287_c0: 3alpha,7alpha,24-trihydroxy-5beta-cholestanoyl-CoA:NAD+ oxidoreductase | NAD + 3alpha,7alpha,24-Trihydroxy-5beta-cholestanoyl-CoA ⇌ H+ + NADH + 3alpha,7alpha-Dihydroxy-5beta-24-oxocholestanoyl-CoA | cytosol | 1.1.1.35 | NZ_CP016278_1_3775333_3777411 or NZ_CP016278_1_683472_685577 | -
rxn03288_c0: acetyl-CoA C-acyltransferase, putative / 3-ketoacyl-CoA thiolase, putative | CoA + 3alpha,7alpha-Dihydroxy-5beta-24-oxocholestanoyl-CoA → Propionyl-CoA + Chenodeoxyglycocholoyl-CoA | cytosol | 2.3.1.9, 2.3.1.16 | NZ_CP016278_1_1199735_1200904 or NZ_CP016278_1_824498_825670 | -
rxn03289_c0: 3alpha,7alpha,12alpha,24-tetrahydroxy-5beta-cholestanoyl-CoA:NAD+ oxidoreductase | NAD + 3alpha,7alpha,12alpha,24-Tetrahydroxy-5beta-cholestanoyl-CoA ⇌ H+ + NADH + 3alpha,7alpha,12alpha-Trihydroxy-5beta-24-oxocholestanoyl-CoA | cytosol | 1.1.1.35 | NZ_CP016278_1_3775333_3777411 or NZ_CP016278_1_683472_685577 | -
rxn15495_c0: 3alpha,7alpha,12alpha,24-tetrahydroxy-5beta-cholestanoyl-CoA:NAD+ oxidoreductase | NAD + (24R,25R)-3alpha,7alpha,12alpha,24-Tetrahydroxy-5beta-cholestan-26- oyl-CoA ⇌ H+ + NADH + 3alpha,7alpha,12alpha-Trihydroxy-5beta-24-oxocholestanoyl-CoA | cytosol | 1.1.1.35 | NZ_CP016278_1_3775333_3777411 or NZ_CP016278_1_683472_685577 | -
rxn03860_c0: (3S)-3-Hydroxyacyl-CoA:NAD+ oxidoreductase | NAD + (Hydroxymethylphenyl)succinyl-CoA ⇌ H+ + NADH + Benzoylsuccinyl-CoA | cytosol | 1.1.1.35 | NZ_CP016278_1_3775333_3777411 or NZ_CP016278_1_683472_685577 | -
rxn04274_c0: cis-2-Methyl-5-isopropylhexa-2,5-dienoyl-CoA hydro-lyase | H2O + cis-2-Methyl-5-isopropylhexa-2,5-dienoyl-CoA ⇌ 3-Hydroxy-2,6-dimethyl-5-methylene-heptanoyl-CoA | cytosol | 4.2.1.17 | NZ_CP016278_1_3775399_3777378 or NZ_CP016278_1_683529_685577 | -
rxn04275_c0: trans-2-Methyl-5-isopropylhexa-2,5-dienoyl-CoA hydro-lyase | H2O + trans-2-Methyl-5-isopropylhexa-2,5-dienoyl-CoA ⇌ 3-Hydroxy-2,6-dimethyl-5-methylene-heptanoyl-CoA | cytosol | 4.2.1.17 | NZ_CP016278_1_3775399_3777378 or NZ_CP016278_1_683529_685577 | -
rxn04750_c0: (S)-3-hydroxyacyl-CoA:NAD+ oxidoreductase | H+ + NADH + 3-Oxoadipyl-CoA → NAD + (3S)-3-Hydroxyadipyl-CoA | cytosol | 1.1.1.35 | NZ_CP016278_1_3775333_3777411 or NZ_CP016278_1_683472_685577 | -
rxn04751_c0: (3S)-3-hydroxyacyl-CoA hydro-lyase | H2O + 5-Carboxy-2-pentenoyl-CoA ⇌ H+ + (3S)-3-Hydroxyadipyl-CoA | cytosol | 4.2.1.17 | NZ_CP016278_1_3775399_3777378 or NZ_CP016278_1_683529_685577 | -
rxn06216_c0: (3S)-3-Hydroxyacyl-CoA hydro-lyase | (S)-3-Hydroxyacyl-CoA ⇌ H2O + trans-2-Enoyl-CoA | cytosol | 4.2.1.17 | NZ_CP016278_1_3775399_3777378 or NZ_CP016278_1_683529_685577 | -
rxn06347_c0: (3R)-3-Hydroxyacyl-CoA hydro-lyase | (R)-3-Hydroxyacyl-CoA ⇌ H2O + cis-2,3-Dehydroacyl-CoA | cytosol | 4.2.1.17 | NZ_CP016278_1_3775399_3777378 or NZ_CP016278_1_683529_685577 | -
rxn07679_c0: rxn07679 | 3-Hydroxy-OPC8-CoA ⇌ H2O + trans-2-Enoyl-OPC8-CoA | cytosol | 4.2.1.17 | NZ_CP016278_1_3775399_3777378 or NZ_CP016278_1_683529_685577 | -
rxn07683_c0: rxn07683 | 3-Hydroxy-OPC6-CoA ⇌ H2O + trans-2-Enoyl-OPC6-CoA | cytosol | 4.2.1.17 | NZ_CP016278_1_3775399_3777378 or NZ_CP016278_1_683529_685577 | -
rxn07687_c0: rxn07687 | 3-Hydroxy-OPC4-CoA ⇌ H2O + trans-2-Enoyl-OPC4-CoA | cytosol | 4.2.1.17 | NZ_CP016278_1_3775399_3777378 or NZ_CP016278_1_683529_685577 | -
rxn07882_c0: 3-hydroxy-5-methylhex-4-enoyl-CoA hydro-lyase | H2O + (2E)-5-Methylhexa-2,4-dienoyl-CoA ⇌ 3-Hydroxy-5-methylhex-4-enoyl-CoA | cytosol | 4.2.1.17 | NZ_CP016278_1_3775399_3777378 or NZ_CP016278_1_683529_685577 | -
rxn07883_c0: 3-hydroxy-5-methylhex-4-enoyl-CoA:NAD+ oxidoreductase | NAD + 3-Hydroxy-5-methylhex-4-enoyl-CoA ⇌ H+ + NADH + 5-Methyl-3-oxo-4-hexenoyl-CoA | cytosol | 1.1.1.35 | NZ_CP016278_1_3775333_3777411 or NZ_CP016278_1_683472_685577 | -
rxn08413_c0: 3-hydroxyacyl-CoA dehydratase (3-hydroxyoctadecanoyl-CoA) | (S)-3-Hydroxyoctadecanoyl-CoA ⇌ H2O + (2E)-Octadecenoyl-CoA | cytosol | 4.2.1.17 | NZ_CP016278_1_3775399_3777378 or NZ_CP016278_1_683529_685577 | -
rxn08700_c0: 3-hydroxyacyl-CoA dehydrogenase (3-oxooctadecanoyl-CoA) | NAD + (S)-3-Hydroxyoctadecanoyl-CoA → H+ + NADH + 3-Oxostearoyl-CoA | cytosol | 1.1.1.35 | NZ_CP016278_1_3775333_3777411 or NZ_CP016278_1_683472_685577 | -
rxn08767_c0: 3-ketoacyl-CoA thiolase | CoA + 3-Oxostearoyl-CoA → H+ + Acetyl-CoA + Palmitoyl-CoA | cytosol | 2.3.1.9, 2.3.1.16 | NZ_CP016278_1_1199735_1200904 or NZ_CP016278_1_824498_825670 | -
rxn09476_c0: acyl-CoA oxidase (hexadecanoyl-CoA), peroxisomal | O2 + Palmitoyl-CoA → H2O2 + (2E)-Hexadecenoyl-CoA | cytosol | 1.3.3.6 | NZ_CP016278_1_375256_374084 | -
rxn09475_c0: acyl-CoA oxidase (octadecanoyl-CoA), peroxisomal | H+ + O2 + strcoa → H2O2 + (2E)-Octadecenoyl-CoA | cytosol | 1.3.3.6 | NZ_CP016278_1_375256_374084 | -
rxn09477_c0: acyl-CoA oxidase | O2 + Myristoyl-CoA → H2O2 + (2E)-Tetradecenoyl-CoA | cytosol | 1.3.3.6 | NZ_CP016278_1_375256_374084 | -
rxn09478_c0: acyl-CoA oxidase (dodecanoyl-CoA), peroxisomal | O2 + Lauroyl-CoA → H2O2 + (2E)-Dodecenoyl-CoA | cytosol | 1.3.3.6 | NZ_CP016278_1_375256_374084 | -
rxn09479_c0: acyl-CoA oxidase (decanoyl-CoA), peroxisomal | O2 + Decanoyl-CoA → H2O2 + (2E)-Decenoyl-CoA | cytosol | 1.3.3.6 | NZ_CP016278_1_375256_374084 | -
rxn11152_c0: Enoyl-CoA hydratase | H2O + H+ + Methacrylyl-CoA ⇌ 3-Hydroxyisobutyryl-CoA | cytosol | 4.2.1.17 | NZ_CP016278_1_3775399_3777378 or NZ_CP016278_1_683529_685577 | -
rxn15510_c0: 3-Hydroxy-2-methylpropanoate:NAD+ oxidoreductase | NAD + (2R)-3-hydroxy-2-methylpropanoate ⇌ H+ + NADH + (2S)-2-methyl-3-oxopropanoate | cytosol | 1.1.1.35 | NZ_CP016278_1_3775333_3777411 or NZ_CP016278_1_683472_685577 or NZ_CP016278_1_1116333_1117208 | -